AGORA2 Escherichia coli KTE197: Squalene and cholesterol synthesis
Organism: Escherichia coli KTE197
4 reactions and 8 genes.

1. Diphosphomevalonate Decarboxylase, Cytosol (DPMVDc)
   (R)-5-Diphosphomevalonate + ATP -> ADP + CO2 + Isopentenyl diphosphate + phosphate  (cytosol)
   Genes: WP_000137657.1

2. Isopentenyl-Diphosphate D-Isomerase (IPDDI), EC 5.3.3.2
   Isopentenyl diphosphate <-> Dimethylallyl diphosphate  (cytosol)
   Genes: A155_RS04380 or WP_001192820.1

3. (2E,6E)-farnesyl-diphosphate diphosphate-lyase(alpha-farnesene-forming) (FDPDPL)
   Farnesyl diphosphate <-> alpha-Farnesene + Diphosphate  (cytosol)
   Genes: WP_001333535.1 or A155_RS06885

4. Mevalonate Kinase (ATP) Cytosol (MEVK1c)
   ATP + (R)-mevalonate -> (R)-5-phosphonatomevalonate(3-) + ADP + H+  (cytosol)
   Genes: A155_RS00540 or WP_001028756.1 or WP_001219309.1

Genes: WP_000137657.1, WP_001333535.1, A155_RS06885, A155_RS04380, WP_001192820.1, A155_RS00540, WP_001028756.1, WP_001219309.1